Cardiolipin Biosynthesis CL(20:4(5Z,8Z,11Z,14Z)/18:2(9Z,12Z)/16:0/18:1(9Z)) (SMP0242862)

Organism: Homo sapiens
Category: Metabolite Pathway / Metabolic

Summary:
Cardiolipin (CL) is an important component of the inner mitochondrial membrane where it constitutes about 20% of the total lipid composition. It is essential for the optimal function of numerous enzymes that are involved in mitochondrial energy metabolism (Wikipedia). Cardiolipin biosynthesis occurs mainly in the mitochondria, but there also exists an alternative synthesis route for CDP-diacylglycerol that takes place in the endoplasmic reticulum. This second route may supplement this pathway. All membrane-localized enzymes are coloured dark green in the image. First, dihydroxyacetone phosphate (or glycerone phosphate) from glycolysis is used by the cytosolic enzyme glycerol-3-phosphate dehydrogenase [NAD(+)] to synthesize sn-glycerol 3-phosphate. Second, the mitochondrial outer membrane enzyme glycerol-3-phosphate acyltransferase esterifies an acyl-group to the sn-1 position of sn-glycerol 3-phosphate to form 1-acyl-sn-glycerol 3-phosphate (lysophosphatidic acid or LPA). Third, the enzyme 1-acyl-sn-glycerol-3-phosphate acyltransferase converts LPA into phosphatidic acid (PA or 1,2-diacyl-sn-glycerol 3-phosphate) by esterifying an acyl-group to the sn-2 position of the glycerol backbone. PA is then transferred to the inner mitochondrial membrane to continue cardiolipin synthesis. Fourth, magnesium-dependent phosphatidate cytidylyltransferase catalyzes the conversion of PA into CDP-diacylglycerol. Fifth, CDP-diacylglycerol--glycerol-3-phosphate 3-phosphatidyltransferase synthesizes phosphatidylglycerophosphate (PGP). Sixth, phosphatidylglycerophosphatase and protein-tyrosine phosphatase dephosphorylates PGP to form phosphatidylglycerol (PG). Last, cardiolipin synthase catalyzes the synthesis of cardiolipin by transferring a phosphatidyl group from a second CDP-diacylglycerol to PG. It requires a divalent metal cation cofactor.

Proteins:
Glycerol-3-phosphate dehydrogenase [NAD(+)], cytoplasmic (GPD1, P21695); 1-Acyl-sn-glycerol-3-phosphate acyltransferase epsilon (AGPAT5, Q9NUQ2); Phosphatidate cytidylyltransferase 2 (CDS2, O95674); CDP-diacylglycerol--glycerol-3-phosphate 3-phosphatidyltransferase, mitochondrial (PGS1, Q32NB8); Phosphatidylglycerophosphatase and protein-tyrosine phosphatase 1 (PTPMT1, Q8WUK0); Cardiolipin synthase (CRLS1, Q9UJA2); Glycerol-3-phosphate acyltransferase

Genes in the diagram:
GPAM

Metabolites:
Arachidonyl-CoA; CDP-DG(16:0/18:1(9Z)); CDP-DG(20:4(5Z,8Z,11Z,14Z)/18:2(9Z,12Z)); Coenzyme A; Cytidine monophosphate; Cytidine triphosphate; Dihydroxyacetone phosphate; Glycerol 3-phosphate; Hydrogen Ion; Linoleoyl-CoA; LysoPA(20:4(5Z,8Z,11Z,14Z)/0:0); NAD; NADH; PA(20:4(5Z,8Z,11Z,14Z)/18:2(9Z,12Z)); PG(16:0/16:0); PGP(20:4(5Z,8Z,11Z,14Z)/18:2(9Z,12Z)); Phosphate; Pyrophosphate; Water

Reactions among these elements:
1. Dihydroxyacetone phosphate + NADH => Glycerol 3-phosphate + NAD; catalysed by Glycerol-3-phosphate dehydrogenase [NAD(+)], cytoplasmic (GPD1)
2. Arachidonyl-CoA + Glycerol 3-phosphate => Coenzyme A + LysoPA(20:4(5Z,8Z,11Z,14Z)/0:0); catalysed by Glycerol-3-phosphate acyltransferase (GPAM)
3. LysoPA(20:4(5Z,8Z,11Z,14Z)/0:0) + Linoleoyl-CoA => PA(20:4(5Z,8Z,11Z,14Z)/18:2(9Z,12Z)) + Coenzyme A; catalysed by 1-Acyl-sn-glycerol-3-phosphate acyltransferase epsilon (AGPAT5)
4. Cytidine triphosphate + PA(20:4(5Z,8Z,11Z,14Z)/18:2(9Z,12Z)) => Pyrophosphate + CDP-DG(20:4(5Z,8Z,11Z,14Z)/18:2(9Z,12Z)); catalysed by Phosphatidate cytidylyltransferase 2 (CDS2)
5. CDP-DG(20:4(5Z,8Z,11Z,14Z)/18:2(9Z,12Z)) + Glycerol 3-phosphate => PGP(20:4(5Z,8Z,11Z,14Z)/18:2(9Z,12Z)) + Cytidine monophosphate; catalysed by CDP-diacylglycerol--glycerol-3-phosphate 3-phosphatidyltransferase, mitochondrial (PGS1)

References:
PMID 16678169, PMID 21173190, PMID 22409430, PMID 18238778, PMID 16460752, PMID 24549054, PMID 7772607, PMID 14702039, PMID 17974005